Path2Models BMID000000142233: Reactions with no subsystem (part 2 of 7)
Organism: Escherichia coli O150:H5 (strain SE15)
929 reactions and 631 genes.

- beta-D-ribose <=> aldehydo-D-ribose in the intracellular. MNXR24255_i, no gene assigned.
- adenine + 2'-(5''-triphosphoribosyl)-3'-dephospho-CoA <=> ATP + 3'-dephospho-CoA(2-) in the intracellular. ATP:3'-dephospho-CoA 5-triphosphoribosyltransferase (EC 2.7.8.25), no gene assigned.
- 5'-deoxy-5'-fluoroadenosine + phosphate <=> 5-fluoro-5-deoxy-D-ribose-1-phosphate + adenine in the intracellular. MNXR21687_i (EC 2.4.2.1), encoded by MetaCyc_GIA0_4423_MONOMER.
- 5-fluoro-5-deoxy-D-ribose-1-phosphate <=> 5-fluoro-5-deoxy-d-ribulose-1-phosphate in the intracellular. MNXR21688_i (EC 5.3.1.-), no gene assigned.
- fluoroacetaldehyde + glycerone phosphate <=> 5-fluoro-5-deoxy-d-ribulose-1-phosphate in the intracellular. MNXR21689_i, no gene assigned.
- 5'-chloro-5'-deoxyadenosine + phosphate <=> 5-chloro-5-deoxyribose 1-phosphate + adenine in the intracellular. MNXR21667_i (EC 2.4.2.1), encoded by MetaCyc_GIA0_4423_MONOMER.
- uracil + an AP(apurinic or apyrimidinic) site created by glycosylic bond cleavage <=> a DNA with uracil in the intracellular. MNXR24137_i (EC 3.2.2.27), encoded by MetaCyc_GIA0_2465_MONOMER.
- H2O + arsenite(1-) + an oxidized glutaredoxin <=> a reduced glutaredoxin + arsenate(2-) in the intracellular. MNXR24028_i (EC 1.20.4.1), encoded by MetaCyc_GIA0_3391_MONOMER.
- 2 glutathione + an oxidized glutaredoxin <=> glutathione disulfide(2-) + a reduced glutaredoxin in the intracellular. MNXR20655_i (EC 1.8.4.-), no gene assigned.
- 3 H(+) + selenous acid + AMP + glutathione disulfide(2-) <=> 2 H(+) + adenosine 5'-phosphoselenate + 2 glutathione in the intracellular. MNXR62674_i (EC 1.8.4.9), no gene assigned.
- H(+) + NADPH + selenodiglutathione(2-) <=> H(+) + NADP(+) + glutathione + glutathioselenol(1-) in the intracellular. MNXR62701_i, no gene assigned.
- H(+) + NADPH + glutathioselenol(1-) <=> NADP(+) + glutathione + hydrogen selenide in the intracellular. MNXR62703_i, no gene assigned.
- H2O + S-(2-hydroxyacyl)glutathione <=> glutathione + 2-hydroxy carboxylate in the intracellular. S-(2-Hydroxyacyl)glutathione hydrolase (EC 3.1.2.6), encoded by MetaCyc_GIA0_228_MONOMER.
- glutathione + intracellular S0 <=> S-sulfanylglutathionate(1-) in the intracellular. MNXR23095_i, no gene assigned.
- 2 H(+) + 2 S-sulfanylglutathionate(1-) <=> bisorganyltrisulfane + hydrogen sulfide in the intracellular. MNXR37333_i, no gene assigned.
- a DsrC protein with an intramolecular disulfide bond + hydrogen sulfide <=> [DsrC] persulfide in the intracellular. MNXR37478_i, no gene assigned.
- a DsrEFH complex + [DsrC] persulfide <=> [DsrEFH complex] persulfide + a DsrC sulfur carrier protein in the intracellular. MNXR21810_i, no gene assigned.
- a DsrEFH complex + a perthiol <=> [DsrEFH complex] persulfide + holo-[acyl-carrier protein] in the intracellular. MNXR37480_i, no gene assigned.
- intracellular S0 + holo-[acyl-carrier protein] <=> a perthiol + intracellular S0 in the intracellular. MNXR37479_i, no gene assigned.
- UDP-N-acetyl-alpha-D-glucosamine(2-) + an (3R)-3-hydroxymyristoyl-[acp] <=> UDP-3-O-[(3R)-3-hydroxytetradecanoyl]-N-acetyl-alpha-D-glucosamine + holo-[acyl-carrier protein] in the intracellular. MNXR38095_i (EC 2.3.1.129), encoded by MetaCyc_GIA0_196_MONOMER.
- H(+) + UDP-2,3-bis(3-hydroxytetradecanoyl)-D-glucosamine(2-) + holo-[acyl-carrier protein] <=> UDP-3-O-[(3R)-3-hydroxytetradecanoyl]-D-glucosamine(1-) + an (3R)-3-hydroxymyristoyl-[acp] in the intracellular. MNXR38093_i (EC 2.3.1.191), encoded by MetaCyc_GIA0_194_MONOMER.
- H2O + a trans tetradec-2-enoyl-[acp] <=> an (3R)-3-hydroxymyristoyl-[acp] in the intracellular. MNXR23879_i (EC 4.2.1.59), no gene assigned.
- H(+) + NADPH + a 3-oxo-myristoyl-[acp] <=> NADP(+) + an (3R)-3-hydroxymyristoyl-[acp] in the intracellular. MNXR23878_i (EC 1.1.1.100), encoded by MetaCyc_GIA0_1018_MONOMER.
- glycolaldehyde + H(+) + NADPH <=> ethylene glycol + NADP(+) in the intracellular. RXN-14023, encoded by MetaCyc_GIA0_1371_MONOMER or MetaCyc_GIA0_1396_MONOMER or MetaCyc_GIA0_1451_MONOMER or MetaCyc_GIA0_3494_MONOMER.
- H(+) + H(+) + apo-4'-lycopenoate + NADPH <=> apo-4'-lycopenal + H2O + NADP(+) in the intracellular. MNXR62516_i (EC 1.2.1.-), encoded by MetaCyc_GIA0_1371_MONOMER or MetaCyc_GIA0_1396_MONOMER or MetaCyc_GIA0_1451_MONOMER or MetaCyc_GIA0_3494_MONOMER.
- H2O + aldehyde + NADP(+) <=> 2 H(+) + NADPH + fatty acid anion in the intracellular. aldehyde:NADP+ oxidoreductase (EC 1.2.1.4, 1.2.1.5), encoded by MetaCyc_GIA0_1371_MONOMER or MetaCyc_GIA0_1396_MONOMER or MetaCyc_GIA0_1451_MONOMER or MetaCyc_GIA0_3494_MONOMER.
- H2O + acyl-CoA <=> H(+) + CoA + fatty acid anion in the intracellular. Acyl-CoA hydrolase (EC 3.1.2.18, 3.1.2.19, 3.1.2.20), encoded by MetaCyc_GIA0_421_MONOMER.
- acetate + a 2,3,4-saturated fatty acyl CoA <=> acetyl-CoA(4-) + fatty acid anion in the intracellular. MNXR61847_i (EC 2.8.3.8), encoded by MetaCyc_GIA0_2142_MONOMER or MetaCyc_GIA0_2143_MONOMER.
- H(+) + fatty acid anion + phosphate <=> acyl monophosphate + H2O in the intracellular. Acyl phosphate phosphohydrolase (EC 3.6.1.7), encoded by MetaCyc_GIA0_906_MONOMER.
- H2O + monocarboxylic acid amide <=> H(+) + NH4(+) + fatty acid anion in the intracellular. Monocarboxylic acid amide amidohydrolase (EC 3.5.1.4), encoded by MetaCyc_GIA0_870_MONOMER.
- H2O + cystathionine <=> homocysteine zwitterion + NH4(+) + pyruvate in the intracellular. Cystathionine L-homocysteine-lyase (deaminating) (EC 4.4.1.8), encoded by ECSF_1483 or ECSF_2629 or ECSF_2837.
- 7 H(+) + nitrite + 6 a reduced c-type cytochrome <=> NH4(+) + 2 H2O + 6 ferricytochrome c in the intracellular. MNXR61471_i (EC 1.7.2.2), encoded by MetaCyc_GIA0_3262_MONOMER or MetaCyc_GIA0_3263_MONOMER.
- 2 H2O + 2 ferricytochrome c <=> 2 a reduced c-type cytochrome + hydrogen peroxide in the intracellular. MNXR61915_i (EC 1.11.1.5), encoded by MetaCyc_GIA0_3416_MONOMER.
- H2O + nitric oxide + ferricytochrome c <=> 2 H(+) + nitrite + a reduced c-type cytochrome in the intracellular. MNXR62051_i (EC 1.7.2.1), encoded by MetaCyc_GIA0_3262_MONOMER or MetaCyc_GIA0_3263_MONOMER.
- 2 H2O + 4 ferricytochrome c <=> 4 a reduced c-type cytochrome + dioxygen in the intracellular. MNXR61914_i (EC 1.9.3.1), encoded by MetaCyc_GIA0_1649_MONOMER or MetaCyc_GIA0_2319_MONOMER.
- 3 H(+) + a reduced c-type cytochrome + nitric oxide <=> ferricytochrome c + hydroxylamine in the intracellular. MNXR63083_i (EC 1.7.2.-), no gene assigned.
- (S)-lactate + 2 ferricytochrome c <=> 2 a reduced c-type cytochrome + pyruvate in the intracellular. MNXR61999_i (EC 1.1.2.3), encoded by MetaCyc_GIA0_2908_MONOMER or MetaCyc_GIA0_3512_MONOMER or MetaCyc_GIA0_4020_MONOMER.
- 2 a reduced c-type cytochrome + L-glutamine residue <=> an ubiquinol + 2 ferricytochrome c in the intracellular. MNXR61449_i (EC 1.10.2.2), no gene assigned.
- succinate(2-) + L-glutamine residue <=> an ubiquinol + fumarate(2-) in the intracellular. MNXR64189_i (EC 1.3.5.1), encoded by MetaCyc_GIA0_670_MONOMER or MetaCyc_GIA0_671_MONOMER or MetaCyc_GIA0_672_MONOMER or MetaCyc_GIA0_673_MONOMER.
- ethanol + L-glutamine residue <=> an ubiquinol + acetaldehyde in the intracellular. MNXR62271_i (EC 1.1.5.5), encoded by MetaCyc_GIA0_335_MONOMER or MetaCyc_GIA0_630_MONOMER or MetaCyc_GIA0_662_MONOMER or MetaCyc_GIA0_1421_MONOMER or MetaCyc_GIA0_1667_MONOMER or MetaCyc_GIA0_3496_MONOMER.
- 8 H(+) + 2 H2O + 2 L-glutamine residue <=> 8 H(+) + 2 an ubiquinol + dioxygen in the intracellular. MNXR63907_i (EC 1.10.3.10), encoded by MetaCyc_GIA0_396_MONOMER or MetaCyc_GIA0_397_MONOMER or MetaCyc_GIA0_398_MONOMER or MetaCyc_GIA0_399_MONOMER or MetaCyc_GIA0_400_MONOMER.
- beta-D-glucose + L-glutamine residue <=> an ubiquinol + D-glucono-1,5-lactone in the intracellular. MNXR61961_i (EC 1.1.5.2), encoded by MetaCyc_GIA0_137_MONOMER.
- 5 H(+) + NADH(2-) + L-glutamine residue <=> 4 H(+) + an ubiquinol + NAD(+) in the intracellular. MNXR62045_i (EC 1.6.5.3), encoded by MetaCyc_GIA0_4512_MONOMER or MetaCyc_GIA0_1035_MONOMER or MetaCyc_GIA0_2192_MONOMER or MetaCyc_GIA0_2193_MONOMER or MetaCyc_GIA0_2194_MONOMER or MetaCyc_GIA0_2195_MONOMER or MetaCyc_GIA0_2196_MONOMER or MetaCyc_GIA0_2197_MONOMER or MetaCyc_GIA0_2198_MONOMER or MetaCyc_GIA0_2199_MONOMER or MetaCyc_GIA0_2200_MONOMER or MetaCyc_GIA0_2201_MONOMER or MetaCyc_GIA0_2202_MONOMER or MetaCyc_GIA0_2203_MONOMER or MetaCyc_GIA0_2204_MONOMER.
- nitrite + H2O + L-glutamine residue <=> an ubiquinol + nitrate in the intracellular. MNXR63940_i (EC 1.7.99.4), encoded by MetaCyc_GIA0_1228_MONOMER or MetaCyc_GIA0_1229_MONOMER or MetaCyc_GIA0_1230_MONOMER or MetaCyc_GIA0_1231_MONOMER or MetaCyc_GIA0_2126_MONOMER or MetaCyc_GIA0_2127_MONOMER.
- H(+) + NADH(2-) + L-glutamine residue <=> an ubiquinol + NAD(+) in the intracellular. MNXR63912_i (EC 1.6.5.3, 1.6.5.9), encoded by MetaCyc_GIA0_1035_MONOMER.
- H(+) + an ubiquinol + S-adenosyl-L-homocysteine <=> S-adenosyl-L-methionine + a demethylated ubiquinol in the intracellular. MNXR21696_i (EC 2.1.1.64), encoded by MetaCyc_GIA0_3773_MONOMER.
- precorrin-7: C44H52N4O14 + S-adenosyl-L-methionine <=> precorrin-8X(7-) + S-adenosyl-L-homocysteine + 2 H(+) in the intracellular. RXN-13826, no gene assigned.
- 2 H(+) + precorrin-4(8-) + S-adenosyl-L-homocysteine <=> S-adenosyl-L-methionine + precorrin-3B in the intracellular. MNXR36765_i (EC 2.1.1.131), no gene assigned.
- H2O + NAD(+) + precorrin-3B <=> H(+) + NADH(2-) + precorrin-3A(7-) + dioxygen in the intracellular. MNXR37261_i (EC 1.14.13.83), no gene assigned.
- H(+) + NADH(2-) + a [glycine-cleavage complex H protein] N6-lipoyl-L-lysine <=> a [glycine-cleavage complex H protein] N6-dihydrolipoyl-L-lysine + NAD(+) in the intracellular. MNXR23378_i (EC 1.8.1.4), no gene assigned.
- a [glycine-cleavage complex H protein] N6-aminomethyldihydrolipoyl-L-lysine + (6S)-5,6,7,8-tetrahydrofolate <=> a [glycine-cleavage complex H protein] N6-dihydrolipoyl-L-lysine + NH4(+) + (6R)-5,10-methylenetetrahydrofolate in the intracellular. MNXR20390_i (EC 2.1.2.10), encoded by MetaCyc_GIA0_2758_MONOMER.
- (6R)-5,10-methylenetetrahydrofolate + H2O <=> formaldehyde + (6S)-5,6,7,8-tetrahydrofolate in the intracellular. R09093, no gene assigned.
- 2 H2O + formaldehyde <=> methanol + hydrogen peroxide in the intracellular. methanol:hydrogen-peroxide oxidoreductase (EC 1.11.1.21, 1.11.1.6, 1.11.1.7), encoded by ECSF_1593 or ECSF_3804.
- H(+) + a pimelyl-[acp] + methanol <=> a pimelyl-[acp] methyl ester + H2O in the intracellular. MNXR21513_i (EC 3.1.1.85), no gene assigned.
- H(+) + an enoylpimelyl-[acp] methyl ester + NADPH <=> a pimelyl-[acp] methyl ester + NADP(+) in the intracellular. MNXR21512_i (EC 1.3.1.10), no gene assigned.
- betaine aldehyde + NADP(+) + H2O <=> 2 H(+) + betaine + NADPH in the intracellular. RXN-14066, encoded by MetaCyc_GIA0_298_MONOMER.
- H(+) + (S)-2-hydroxy-2-ethyl-3-oxobutanoate + NADPH <=> (2R,3R)-2,3-dihydroxy-3-methylpentanoate + NADP(+) in the intracellular. MNXR3146_i (EC 1.1.1.86), no gene assigned.
- 2,5-didehydro-D-gluconate + NADPH + H(+) <=> 2-dehydro-L-idonate + NADP(+) in the intracellular. RXN0-7020, encoded by MetaCyc_GIA0_223_MONOMER.
- 2-dehydro-L-idonate + NADPH + H(+) <=> L-idonate + NADP(+) in the intracellular. RXN0-7021, no gene assigned.
- H(+) + NADPH + 5-dehydro-D-gluconate <=> L-idonate + NADP(+) in the intracellular. MNXR6719_i (EC 1.1.1.128, 1.1.1.264), encoded by MetaCyc_GIA0_4257_MONOMER.
- H(+) + NADH(2-) + 5-dehydro-D-gluconate <=> L-idonate + NAD(+) in the intracellular. MNXR21918_i (EC 1.1.1.264, 1.1.1.n8), encoded by MetaCyc_GIA0_4257_MONOMER.
- H(+) + NADH(2-) + lipoamide <=> (R)-dihydrolipoamide + NAD(+) in the intracellular. Dihydrolipoamide:NAD+ oxidoreductase (EC 1.8.1.4), encoded by MetaCyc_GIA0_129_MONOMER.
- H(+) + NADH(2-) + 3-oxo-3-phenylpropionyl-CoA <=> 3-hydroxy-3-phenylpropionyl-CoA + NAD(+) in the intracellular. MNXR62092_i, no gene assigned.
- H2O + (E)-cinnamoyl-CoA(4-) <=> 3-hydroxy-3-phenylpropionyl-CoA in the intracellular. MNXR22491_i, no gene assigned.
- H(+) + 3-oxo-3-phenylpropionyl-CoA + NADPH <=> 3-hydroxy-3-phenylpropionyl-CoA + NADP(+) in the intracellular. MNXR63197_i, no gene assigned.
- H(+) + NADPH + 2,5-didehydro-D-gluconate <=> NADP(+) + 5-dehydro-D-gluconate in the intracellular. 5-dehydro-D-gluconate:NADP+ 2-oxidoreductase (EC 1.1.1.-, 1.1.1.215), encoded by MetaCyc_GIA0_223_MONOMER.
- H(+) + NADPH + 5-dehydro-D-gluconate <=> D-gluconate + NADP(+) in the intracellular. D-Gluconate:NADP+ 5-oxidoreductase (EC 1.1.1.69), encoded by MetaCyc_GIA0_663_MONOMER or MetaCyc_GIA0_4256_MONOMER.
- AH2 + 2-dehydro-D-gluconate <=> D-gluconate + an oxidized electron acceptor in the intracellular. D-Gluconate:acceptor 2-oxidoreductase (EC 1.1.99.3), encoded by MetaCyc_GIA0_3459_MONOMER.
- AH2 + fumarate(2-) <=> succinate(2-) + an oxidized electron acceptor in the intracellular. succinate:acceptor oxidoreductase (EC 1.3.99.1), encoded by ECSF_0654 or ECSF_0655 or ECSF_0656 or ECSF_0657 or ECSF_4041 or ECSF_4042 or ECSF_4043 or ECSF_4044 or MetaCyc_GIA0_671_MONOMER or MetaCyc_GIA0_4140_MONOMER or MetaCyc_GIA0_4141_MONOMER.
- 2 H(+) + AMP + HSO(3)(-) + an oxidized electron acceptor <=> AH2 + adenosine 5'-phosphosulfate in the intracellular. AMP,sulfite:acceptor oxidoreductase (adenosine-5'-phosphosulfate-forming) (EC 1.8.99.2), no gene assigned.
- AH2 <=> an oxidized electron acceptor + H2 in the intracellular. hydrogen:(acceptor) oxidoreductase (EC 1.12.1.2, 1.12.2.1, 1.12.99.6), encoded by MetaCyc_GIA0_2596_MONOMER or MetaCyc_GIA0_2881_MONOMER or MetaCyc_GIA0_2882_MONOMER or MetaCyc_GIA0_2883_MONOMER or MetaCyc_GIA0_2884_MONOMER.
- crotonobetainyl-CoA + AH2 <=> gamma-butyrobetainyl-CoA + an oxidized electron acceptor in the intracellular. MNXR61909_i (EC 1.3.99.-), no gene assigned.
- 4-(trimethylammonio)butanoate + L-carnitinyl-CoA <=> (R)-carnitine + gamma-butyrobetainyl-CoA in the intracellular. MNXR63868_i (EC 2.8.3.-), no gene assigned.
- diphosphate(3-) + AMP + L-carnitinyl-CoA <=> CoA + (R)-carnitine + ATP in the intracellular. MNXR62007_i (EC 6.2.1.-), encoded by MetaCyc_GIA0_42_MONOMER.
- 2 H(+) + 2-iminoacetate + 5'-deoxyadenosine + L-methionine zwitterion + 4-methylphenol + an oxidized electron acceptor <=> S-adenosyl-L-methionine + AH2 + L-tyrosine zwitterion in the intracellular. MNXR57578_i (EC 4.1.99.19), no gene assigned.
- pyruvate + AH2 <=> (S)-lactate + an oxidized electron acceptor in the intracellular. MNXR62000_i, encoded by MetaCyc_GIA0_2908_MONOMER or MetaCyc_GIA0_3512_MONOMER or MetaCyc_GIA0_4020_MONOMER.
- 2 H2O + an oxidized electron acceptor <=> hydrogen peroxide + AH2 in the intracellular. donor:hydrogen-peroxide oxidoreductase (EC 1.11.1.16, 1.11.1.21, 1.11.1.7), encoded by MetaCyc_GIA0_1623_MONOMER or MetaCyc_GIA0_3889_MONOMER.
- H(+) + formate + an oxidized electron acceptor <=> CO(2) + AH2 in the intracellular. formate:acceptor oxidoreductase (EC 1.1.99.33), encoded by MetaCyc_GIA0_3834_MONOMER or MetaCyc_GIA0_3835_MONOMER.
- AH2 + benzoylsuccinyl-CoA <=> 2-carboxymethyl-3-hydroxyphenylpropionyl-CoA + an oxidized electron acceptor in the intracellular. MNXR63676_i, encoded by MetaCyc_GIA0_3784_MONOMER.
- H2O + a D-amino acid + an oxidized electron acceptor <=> H(+) + NH4(+) + AH2 + a 2-oxocarboxylate in the intracellular. D-amino-acid:(acceptor) oxidoreductase (deaminating) (EC 1.4.99.1), encoded by MetaCyc_GIA0_1160_MONOMER.
- H(+) + NADH(2-) + an oxidized electron acceptor <=> AH2 + NAD(+) in the intracellular. NADH:acceptor oxidoreductase (EC 1.6.99.3, 1.6.99.5), encoded by MetaCyc_GIA0_820_MONOMER or MetaCyc_GIA0_1035_MONOMER.
- AH2 + (2E)-3-[(3aS,4S,5R,7aS)-5-hydroxy-7a-methyl-1-oxo-octahydro-1H-inden-4-yl]prop-2-enoyl-CoA <=> 5-hydroxy-3-[(3aS,4S,5R,7aS)-7a-methyl-1,5-dioxo-octahydro-1H-inden-4-yl]propanoyl-CoA + an oxidized electron acceptor in the intracellular. MNXR62680_i (EC 1.3.99.-), no gene assigned.
- H(+) + NADPH + 3-[(3aS,4S,7aS)-7a-methyl-1,5-dioxo-octahydro-1H-inden-4-yl]propanoyl-CoA <=> 5-hydroxy-3-[(3aS,4S,5R,7aS)-7a-methyl-1,5-dioxo-octahydro-1H-inden-4-yl]propanoyl-CoA + NADP(+) in the intracellular. MNXR22342_i (EC 1.1.1.145), no gene assigned.
- H(+) + NADPH + precorrin-6A <=> NADP(+) + precorrin-6B in the intracellular. MNXR32099_i (EC 1.3.1.54), no gene assigned.
- H(+) + cobalt-precorrin-6A + NADPH <=> cobalt-precorrin-6B + NADP(+) in the intracellular. MNXR1262_i, no gene assigned.
- H(+) + S-adenosyl-L-homocysteine + cobalt-precorrin-7 <=> S-adenosyl-L-methionine + cobalt-precorrin-6B in the intracellular. MNXR17541_i (EC 2.1.1.-), no gene assigned.
- 2 H(+) + S-adenosyl-L-methionine + cobalt-precorrin-7 <=> CO(2) + S-adenosyl-L-homocysteine + cobalt-precorrin-8x in the intracellular. MNXR9219_i (EC 2.1.1.196), no gene assigned.
- cobalt-precorrin-8x <=> cobyrinate in the intracellular. MNXR37818_i, no gene assigned.
- 2 H2O + 2 ATP + 2 L-glutamine zwitterion + cobyrinate <=> 3 H(+) + 2 ADP + 2 L-glutamate + 2 phosphate + cob(II)yrinic acid a,c diamide(4-) in the intracellular. MNXR63614_i (EC 6.3.5.11), no gene assigned.
- 3 H(+) + flavin mononucleotide + 2 cob(I)yrinate a,c-diamide <=> FMNH2 + 2 cob(II)yrinic acid a,c diamide(4-) in the intracellular. MNXR62101_i (EC 1.16.8.1), no gene assigned.
- H(+) + NADH(2-) + FMNH2 + dioxygen <=> 5,6-dimethylbenzimidazole + D-erythrose 4-phosphate(2-) + unknown + NAD(+) in the intracellular. MNXR23444_i (EC 1.14.99.40), no gene assigned.
- NADH(2-) + 3-ammonio-2-oxopropyl phosphate(1-) + CO(2) <=> 4-(phosphonooxy)-L-threonine + NAD(+) in the intracellular. 4-(phosphonooxy)threonine:NAD oxidoreductase (EC 1.1.1.262), encoded by MetaCyc_GIA0_59_MONOMER.
- H(+) + NADH(2-) + 3-dehydro-2-deoxy-D-gluconate <=> 2-deoxy-D-gluconate + NAD(+) in the intracellular. R04049 (EC 1.1.1.125), encoded by MetaCyc_GIA0_2715_MONOMER.
- H(+) + NADH(2-) + (S)-lactaldehyde <=> (S)-propane-1,2-diol + NAD(+) in the intracellular. (S)-Propane-1,2-diol:NAD+ oxidoreductase (EC 1.1.1.77), encoded by MetaCyc_GIA0_2645_MONOMER.
- 5 H(+) + NADH(2-) + 2 reduced ferredoxin <=> 2 oxidized ferredoxin + NAD(+) + 2 H2 in the intracellular. hydrogen:NAD+, ferredoxin oxidoreductase (EC 1.12.1.4), encoded by MetaCyc_GIA0_2596_MONOMER.
- 3 H(+) + NH4(+) + 2 reduced ferredoxin + 2-oxoglutarate <=> 2 oxidized ferredoxin + H2O + L-glutamate in the intracellular. L-glutamate:ferredoxin oxidoreductase (deaminating) (EC 1.4.7.1), encoded by MetaCyc_GIA0_3107_MONOMER or MetaCyc_GIA0_3108_MONOMER.
- 2 H(+) + reduced ferredoxin <=> oxidized ferredoxin + H2 in the intracellular. hydrogen:ferredoxin oxidoreductase (EC 1.12.7.2, 1.12.99.-), encoded by MetaCyc_GIA0_2596_MONOMER.
- reduced ferredoxin + an oxidized plastocyanin <=> oxidized ferredoxin + hnu + a reduced plastocyanin in the intracellular. plastocyanin:ferredoxin oxidoreductase (light-dependent) (EC 1.97.1.12), no gene assigned.
- 2 plastoquinol-9 + dioxygen <=> 2 plastoquinone-9 + 2 H2O + 4 hnu in the intracellular. MNXR26753_i (EC 1.10.3.9), no gene assigned.
- H(+) + plastoquinone-9 + NADPH <=> plastoquinol-9 + NADP(+) in the intracellular. MNXR62581_i (EC 1.6.5.2), no gene assigned.
- 2 H(+) + plastoquinol-9 + 2 an oxidized plastocyanin <=> 4 H(+) + plastoquinone-9 + 2 a reduced plastocyanin in the intracellular. Plastoquinol:oxidized-plastocyanin oxidoreductase (EC 1.10.9.1, 1.10.99.1), no gene assigned.
- H(+) + benzoyl-CoA + dioxygen + NADPH <=> 3-hydroxybenzoyl-CoA(4-) + H2O + NADP(+) in the intracellular. benzoyl-CoA,NADPH:oxygen oxidoreductase (3-hydroxylating) (EC 1.14.13.58), no gene assigned.
- H(+) + 3-hydroxybenzoyl-CoA(4-) + dioxygen <=> CoA + 2,5-dihydroxybenzoate in the intracellular. MNXR20711_i, no gene assigned.
- H(+) + NADPH + 2,5-didehydro-D-gluconate <=> NADP(+) + 2-dehydro-D-gluconate in the intracellular. 2-dehydro-D-gluconate:NADP+ 2-oxidoreductase (EC 1.1.1.274), encoded by MetaCyc_GIA0_223_MONOMER or MetaCyc_GIA0_2901_MONOMER.
- (S)-2,3,4,5-tetrahydrodipicolinate(2-) + NADP(+) + H2O <=> (4S)-4-hydroxy-2,3,4,5-tetrahydro-(2S)-dipicolinate + NADPH + H(+) in the intracellular. RXN-14014, encoded by MetaCyc_GIA0_33_MONOMER.
- H(+) + NADPH <=> NADP(+) + H2 in the intracellular. hydrogen:NADP+ oxidoreductase (EC 1.12.1.2, 1.12.1.3), encoded by MetaCyc_GIA0_2596_MONOMER.
- 2 H(+) + H2 + a menaquinone <=> 2 H(+) + a menaquinol in the intracellular. MNXR63898_i (EC 1.12.99.6), encoded by MetaCyc_GIA0_2596_MONOMER or MetaCyc_GIA0_2881_MONOMER or MetaCyc_GIA0_2882_MONOMER or MetaCyc_GIA0_2883_MONOMER or MetaCyc_GIA0_2884_MONOMER.
- H2O + trimethylamine + a menaquinone <=> H(+) + a menaquinol + trimethylamine N-oxide in the intracellular. MNXR52433_i (EC 1.7.2.3), encoded by MetaCyc_GIA0_1762_MONOMER or MetaCyc_GIA0_3457_MONOMER.
- protoporphyrinogen(2-) + 3 a menaquinone <=> 3 a menaquinol + Protoporphyrin in the intracellular. MNXR63934_i (EC 1.3.5.3), no gene assigned.
- succinate(2-) + a menaquinone <=> a menaquinol + fumarate(2-) in the intracellular. MNXR52112_i (EC 1.3.5.4), encoded by MetaCyc_GIA0_4140_MONOMER or MetaCyc_GIA0_4141_MONOMER or MetaCyc_GIA0_4142_MONOMER or MetaCyc_GIA0_4143_MONOMER.
- a menaquinol + oxaloacetate <=> a menaquinone + (S)-malate in the intracellular. MNXR52452_i (EC 1.1.5.4), no gene assigned.
- 2 H(+) + nitrite + H2O + a menaquinone <=> 2 H(+) + nitrate + a menaquinol in the intracellular. MNXR52426_i (EC 1.7.5.1), encoded by MetaCyc_GIA0_1228_MONOMER or MetaCyc_GIA0_1229_MONOMER or MetaCyc_GIA0_1230_MONOMER or MetaCyc_GIA0_1231_MONOMER or MetaCyc_GIA0_2126_MONOMER or MetaCyc_GIA0_2127_MONOMER.
- H2O + dimethyl sulfide + a menaquinone <=> a menaquinol + dimethyl sulfoxide in the intracellular. MNXR52032_i (EC 1.8.5.3), encoded by MetaCyc_GIA0_842_MONOMER or MetaCyc_GIA0_843_MONOMER or MetaCyc_GIA0_844_MONOMER or MetaCyc_GIA0_1478_MONOMER.
- 2 H(+) + formate + a menaquinone <=> H(+) + CO(2) + a menaquinol in the intracellular. MNXR52040_i (EC 1.1.5.6), encoded by MetaCyc_GIA0_1417_MONOMER or MetaCyc_GIA0_1418_MONOMER.
- glycine + a [glycine-cleavage complex H protein] N6-lipoyl-L-lysine <=> a [glycine-cleavage complex H protein] N6-aminomethyldihydrolipoyl-L-lysine + CO(2) in the intracellular. MNXR20389_i (EC 1.4.4.2), encoded by MetaCyc_GIA0_2756_MONOMER.
- CO(2) + a 3-oxo-palmitoyl-[acp] + holo-[acyl-carrier protein] <=> a myristoyl-[acp] + a malonyl-[acp] in the intracellular. MNXR37885_i (EC 2.3.1.41), no gene assigned.
- H(+) + NADPH + a trans tetradec-2-enoyl-[acp] <=> NADP(+) + a myristoyl-[acp] in the intracellular. MNXR23880_i (EC 1.3.1.39), no gene assigned.
- H(+) + NADH(2-) + a trans tetradec-2-enoyl-[acp] <=> a myristoyl-[acp] + NAD(+) in the intracellular. MNXR23953_i (EC 1.3.1.9), encoded by MetaCyc_GIA0_1300_MONOMER.
- H(+) + NADH(2-) <=> NAD(+) + H2 in the intracellular. Hydrogen:NAD+ oxidoreductase (EC 1.12.1.2, 1.8.1.15), encoded by MetaCyc_GIA0_2596_MONOMER.
- 2 H(+) + a reduced hydrogenase 3 <=> an oxidized hydrogenase 3 + H2 in the intracellular. MNXR62576_i, encoded by MetaCyc_GIA0_2596_MONOMER.
- H(+) + a reduced hydrogenase 3 + CO(2) <=> an oxidized hydrogenase 3 + formate in the intracellular. MNXR22038_i, encoded by MetaCyc_GIA0_3834_MONOMER or MetaCyc_GIA0_3835_MONOMER.
- H2O + formyl-L-methionyl peptide <=> H(+) + formate + methionyl peptide in the intracellular. Formyl-L-methionyl peptide amidohydrolase (EC 3.5.1.88), encoded by MetaCyc_GIA0_3181_MONOMER.
- H(+) + N(2)-formyl-N(1)-(5-phospho-D-ribosyl)glycinamide(2-) + ADP + phosphate <=> ATP + formate + N(1)-(5-phospho-D-ribosyl)glycinamide(1-) in the intracellular. glycinamide ribonucleotide transformylase (EC 2.1.2.-), encoded by MetaCyc_GIA0_1737_MONOMER or MetaCyc_GIA0_2387_MONOMER.
- H2O + GTP <=> H(+) + formate + 7,8-dihydroneopterin 3'-triphosphate(4-) in the intracellular. GTP 7,8-8,9-dihydrolase (EC 3.5.4.16), encoded by MetaCyc_GIA0_2073_MONOMER.
- 3 H(+) + 5'-deoxyadenosine + formate + L-methionine zwitterion + 4-amino-2-methyl-5-phosphonatomethylpyrimidine(2-) + carbon monoxide <=> S-adenosyl-L-methionine + 5-amino-1-(5-phosphonato-D-ribosyl)imidazol-3-ium in the intracellular. MNXR57577_i (EC 4.1.99.17), encoded by MetaCyc_GIA0_3937_MONOMER.
- 2 H(+) + S-adenosyl-L-homocysteine + cobalt-precorrin-6A <=> S-adenosyl-L-methionine + cobalt-precorrin-5B in the intracellular. MNXR9218_i (EC 2.1.1.195), no gene assigned.
- H2O + cobalt-precorrin-5A <=> H(+) + cobalt-precorrin-5B + acetaldehyde in the intracellular. MNXR9226_i (EC 3.7.1.12), no gene assigned.
- 2-amino-3-hydroxybutanoic acid <=> glycine + acetaldehyde in the intracellular. MNXR63891_i (EC 4.1.2.5), encoded by MetaCyc_GIA0_2435_MONOMER.
- 2 H2O + acetaldehyde <=> hydrogen peroxide + ethanol in the intracellular. MNXR1047_i (EC 1.11.1.6), encoded by MetaCyc_GIA0_1623_MONOMER or MetaCyc_GIA0_3889_MONOMER.
- ethanol + phosphate <=> ethyl phosphate(2-) + H2O in the intracellular. MNXR23435_i (EC 3.1.3.1), encoded by MetaCyc_GIA0_352_MONOMER or MetaCyc_GIA0_3068_MONOMER.
- H(+) + glycine + succinyl-CoA <=> CoA + CO(2) + 5-aminolevulinate in the intracellular. MNXR61836_i (EC 2.3.1.37), no gene assigned.
- CO(2) + a 3-oxo-myristoyl-[acp] + holo-[acyl-carrier protein] <=> a dodecanoyl-[acp] + a malonyl-[acp] in the intracellular. MNXR37884_i (EC 2.3.1.41), no gene assigned.
- CO(2) + a 3-oxo-dodecanoyl-[acp] + holo-[acyl-carrier protein] <=> a decanoyl-[acp] + a malonyl-[acp] in the intracellular. MNXR37883_i (EC 2.3.1.41), no gene assigned.
- H(+) + NADPH + a trans-Δ2-decenoyl-[acp] <=> NADP(+) + a decanoyl-[acp] in the intracellular. MNXR23872_i (EC 1.3.1.39), no gene assigned.
- H(+) + NADH(2-) + a trans-Δ2-decenoyl-[acp] <=> a decanoyl-[acp] + NAD(+) in the intracellular. MNXR23951_i (EC 1.3.1.9), encoded by MetaCyc_GIA0_1300_MONOMER.
- q-10-formyldihydrofolate: C20H19N7O7 + NADH(2-) + H(+) <=> 10-formyltetrahydrofolate(2-) + NAD(+) in the intracellular. RXN-13909, encoded by MetaCyc_GIA0_2437_MONOMER.
- (6S)-5,6,7,8-tetrahydrofolate + N-formylmethionyl-tRNA(fMet) <=> 10-formyltetrahydrofolate(2-) + L-methionyl-tRNA(fMet) in the intracellular. MNXR62026_i (EC 2.1.2.9), encoded by MetaCyc_GIA0_3182_MONOMER.
- 5,6,7,8-tetrahydrobiopterin + NAD(+) <=> H(+) + NADH(2-) + 7,8-dihydrobiopterin in the intracellular. MNXR37719_i (EC 1.5.1.-), encoded by MetaCyc_GIA0_2437_MONOMER.
- 4a-hydroxytetrahydrobiopterin <=> H2O + 7,8-dihydrobiopterin in the intracellular. MNXR37718_i (EC 4.2.1.96), no gene assigned.
- H(+) + NADH(2-) + keto-D-fructuronate <=> D-mannonate + NAD(+) in the intracellular. MNXR37188_i (EC 1.1.1.57), encoded by MetaCyc_GIA0_4367_MONOMER.
- DNA + NAD(+) + (deoxynucleotides)(m) <=> AMP + beta-nicotinamide D-ribonucleotide + (deoxynucleotides)(m) in the intracellular. MNXR61938_i (EC 6.5.1.2), encoded by MetaCyc_GIA0_2133_MONOMER or MetaCyc_GIA0_2321_MONOMER or MetaCyc_GIA0_2450_MONOMER or MetaCyc_GIA0_2501_MONOMER or MetaCyc_GIA0_3545_MONOMER or MetaCyc_GIA0_3553_MONOMER or MetaCyc_GIA0_4428_MONOMER.
- diphosphate(3-) + AMP + deoxyribonucleotide <=> deoxyribonucleotide + ATP + (deoxynucleotides)(m) in the intracellular. MNXR61937_i (EC 6.5.1.1), encoded by MetaCyc_GIA0_2133_MONOMER or MetaCyc_GIA0_2321_MONOMER or MetaCyc_GIA0_2450_MONOMER or MetaCyc_GIA0_2501_MONOMER or MetaCyc_GIA0_3545_MONOMER or MetaCyc_GIA0_3553_MONOMER or MetaCyc_GIA0_4428_MONOMER.
- 2 H(+) + NADH(2-) + urate <=> 9H-xanthine + H2O + NAD(+) in the intracellular. MNXR26379_i (EC 1.17.1.4), no gene assigned.
- NAD(+) <=> cyclic ADP-ribose: C15H20N5O13P2 + nicotinamide in the intracellular. RXN-13872, no gene assigned.
- cyclic ADP-ribose: C15H20N5O13P2 + H2O <=> ADP-D-ribose + H(+) in the intracellular. RXN-13873, no gene assigned.
- H(+) + NADH(2-) + a [2-oxoglutarate dehydrogenase E2 protein] N6-lipoyl-L-lysine <=> a [2-oxoglutarate dehydrogenase E2 protein] N6-dihydrolipoyl-L-lysine + NAD(+) in the intracellular. MNXR22917_i (EC 1.8.1.4), encoded by MetaCyc_GIA0_129_MONOMER or MetaCyc_GIA0_674_MONOMER or MetaCyc_GIA0_675_MONOMER or MetaCyc_GIA0_4014_MONOMER or MetaCyc_GIA0_4015_MONOMER or MetaCyc_GIA0_4016_MONOMER.
- H(+) + a [2-oxoglutarate dehydrogenase E2 protein] N6-dihydrolipoyl-L-lysine + succinyl-CoA <=> CoA + a [2-oxoglutarate dehydrogenase E2 protein] N6-S-succinyldihydrolipoyl-L-lysine in the intracellular. MNXR63852_i (EC 2.3.1.61), encoded by MetaCyc_GIA0_674_MONOMER or MetaCyc_GIA0_675_MONOMER or MetaCyc_GIA0_4014_MONOMER or MetaCyc_GIA0_4015_MONOMER or MetaCyc_GIA0_4016_MONOMER.
- 2 H(+) + a [2-oxoglutarate dehydrogenase E2 protein] N6-lipoyl-L-lysine + 2-oxoglutarate <=> a [2-oxoglutarate dehydrogenase E2 protein] N6-S-succinyldihydrolipoyl-L-lysine + CO(2) in the intracellular. MNXR19607_i (EC 1.2.4.2), encoded by MetaCyc_GIA0_674_MONOMER or MetaCyc_GIA0_675_MONOMER or MetaCyc_GIA0_2184_MONOMER or MetaCyc_GIA0_4014_MONOMER or MetaCyc_GIA0_4015_MONOMER or MetaCyc_GIA0_4016_MONOMER.
- CO(2) + a 3-oxo-decanoyl-[acp] + holo-[acyl-carrier protein] <=> an octanoyl-[acp] + a malonyl-[acp] in the intracellular. MNXR37882_i (EC 2.3.1.41), no gene assigned.
- H(+) + NADPH + a trans oct-2-enoyl-[acp] <=> NADP(+) + an octanoyl-[acp] in the intracellular. MNXR23869_i (EC 1.3.1.39), no gene assigned.
- H(+) + NADH(2-) + a trans oct-2-enoyl-[acp] <=> an octanoyl-[acp] + NAD(+) in the intracellular. MNXR23950_i (EC 1.3.1.9), encoded by MetaCyc_GIA0_1300_MONOMER.
- CoA + 2-oxoglutarate + NAD(+) <=> NADH(2-) + CO(2) + succinyl-CoA in the intracellular. MNXR61625_i, encoded by MetaCyc_GIA0_674_MONOMER or MetaCyc_GIA0_675_MONOMER or MetaCyc_GIA0_4014_MONOMER or MetaCyc_GIA0_4015_MONOMER or MetaCyc_GIA0_4016_MONOMER.
- (R)-methylmalonyl-CoA <=> succinyl-CoA in the intracellular. MNXR62033_i (EC 5.4.99.2), encoded by MetaCyc_GIA0_2769_MONOMER.
- CoA + 3-oxoadipyl-CoA(5-) <=> acetyl-CoA(4-) + succinyl-CoA in the intracellular. MNXR63213_i (EC 2.3.1.174), no gene assigned.
- H(+) + NADPH + succinyl-CoA <=> CoA + 4-oxobutanoate + NADP(+) in the intracellular. MNXR63636_i (EC 1.2.1.76), encoded by MetaCyc_GIA0_2508_MONOMER.
- H(+) + a trans-Δ3-cis-Δ5-dodecenoyl-[acp] + NADPH <=> a cis-Δ5-dodecenoyl-[acp] + NADP(+) in the intracellular. MNXR24132_i (EC 1.3.1.10), no gene assigned.